EMBL GEMs Actinomyces odontolyticus ATCC 17982: Transport, Outer Membrane Porin
Organism: Actinomyces odontolyticus ATCC 17982
69 reactions and 2 genes.
The model file names no subsystems; reactions are grouped by the subsystem or pathway that their identifiers have in BiGG, VMH, KEGG or MetaCyc, so a group may be only a fragment of its pathway.

reaction | equation | compartment | EC | gene rule | PMID
4PEPTtex: LalaDgluMdapDala (pentapeptide) transport via diffusion (extracellular to periplasm) | L-alanine-D-glutamate-meso-2,6-diaminoheptanedioate-D-alanine [extracellular space] <-> L-alanine-D-glutamate-meso-2,6-diaminoheptanedioate-D-alanine [periplasm] | several | - | - | -
ACGAtex: N-Acetyl-D-glucosamine transport via diffusion (extracellular to periplasm) | N-Acetyl-D-glucosamine [extracellular space] <-> N-Acetyl-D-glucosamine [periplasm] | several | - | - | -
ACtex: Acetate transport via diffusion (extracellular to periplasm) | Acetate [extracellular space] <-> Acetate [periplasm] | several | - | WP_003791645.1 | -
ADEtex: Adenine transport via diffusion (extracellular to periplasm) | Adenine [extracellular space] <-> Adenine [periplasm] | several | - | - | -
ALAtex: L-alanine transport via diffusion (extracellular to periplasm) | L-Alanine [extracellular space] <-> L-Alanine [periplasm] | several | - | - | -
ANHGMtex: GlcNAc-anhMurNAc transport via diffusion (extracellular to periplasm) | N-Acetyl-D-glucosamine(anhydrous)N-Acetylmuramic acid [extracellular space] <-> N-Acetyl-D-glucosamine(anhydrous)N-Acetylmuramic acid [periplasm] | several | - | - | -
ASO3tex: Arsenite transport via diffusion (extracellular to periplasm) | Arsenite [extracellular space] <-> Arsenite [periplasm] | several | - | - | -
ASPtex: L-aspartate transport via diffusion (extracellular to periplasm) | L-Aspartate [extracellular space] <-> L-Aspartate [periplasm] | several | - | - | -
BALAtex: Beta-alanine transport via diffusion (extracellular to periplasm) | Beta-Alanine [extracellular space] <-> Beta-Alanine [periplasm] | several | - | - | -
BUTtex: Butyrate transport via diffusion (extracellular to periplasm) | Butyrate (n-C4:0) [extracellular space] <-> Butyrate (n-C4:0) [periplasm] | several | - | WP_003791645.1 | -
CA2tex: Calcium (Ca+2) transport via diffusion (extracellular to periplasm) | Calcium [extracellular space] <-> Calcium [periplasm] | several | 3.6.3.8 | WP_003791645.1 | -
CD2tex: Cadmium (Cd+2) transport via diffusion (extracellular to periplasm) | Cadmium [extracellular space] <-> Cadmium [periplasm] | several | - | WP_003791645.1 | -
CLtex: Chloride (Cl-1) transport via diffusion (extracellular to periplasm) | Chloride [extracellular space] <-> Chloride [periplasm] | several | - | WP_003791645.1 | -
CO2tex: CO2 transport via diffusion (extracellular to periplasm) | CO2 [extracellular space] <-> CO2 [periplasm] | several | - | WP_003791645.1 | -
COBALT2tex: Cobalt (Co+2) transport via diffusion (extracellular to periplasm) | Co2+ [extracellular space] <-> Co2+ [periplasm] | several | - | WP_003791645.1 | -
CU2tex: Copper (Cu+2) transport via diffusion (extracellular to periplasm) | Cu2+ [extracellular space] <-> Cu2+ [periplasm] | several | - | WP_003791645.1 | -
DCAtex: Decanoate transport via diffusion (extracellular to periplasm) | Decanoate (n-C10:0) [extracellular space] <-> Decanoate (n-C10:0) [periplasm] | several | - | - | -
D_LACtex: D-lactate transport via diffusion (extracellular to periplasm) | D-Lactate [extracellular space] <-> D-Lactate [periplasm] | several | - | - | -
DSERtex: D-serine transport via diffusion (extracellular to periplasm) | D-Serine [extracellular space] <-> D-Serine [periplasm] | several | - | - | -
ETOHtex: Ethanol transport via diffusion (extracellular to periplasm) | Ethanol [extracellular space] <-> Ethanol [periplasm] | several | - | WP_003791645.1 | -
F6Ptex: Fructose 6-phosphate transport via diffusion (extracellular to periplasm) | D-Fructose 6-phosphate [extracellular space] <-> D-Fructose 6-phosphate [periplasm] | several | - | - | -
FE2tex: Iron (II) transport via diffusion (extracellular to periplasm) | Fe2+ [extracellular space] <-> Fe2+ [periplasm] | several | - | WP_003791645.1 | -
FE3tex: Iron (III) transport via diffusion (extracellular to periplasm) | Fe3+ [extracellular space] <-> Fe3+ [periplasm] | several | - | WP_003791645.1 | -
FORtex: Formate transport via diffusion (extracellular to periplasm) | Formate [extracellular space] <-> Formate [periplasm] | several | - | WP_003791645.1 | -
FRUtex: D-fructose transport via diffusion (extracellular to periplasm) | D-Fructose [extracellular space] <-> D-Fructose [periplasm] | several | - | - | -
G6Ptex: Glucose 6-phosphate transport via diffusion (extracellular to periplasm) | D-Glucose 6-phosphate [extracellular space] <-> D-Glucose 6-phosphate [periplasm] | several | - | - | -
GALBDtex: Beta D-galactose transport via diffusion (extracellular to periplasm) | Beta D-Galactose [extracellular space] <-> Beta D-Galactose [periplasm] | several | - | - | -
GALURtex: D-galacturonate transport via diffusion (extracellular to periplasm) | D-Galacturonate [extracellular space] <-> D-Galacturonate [periplasm] | several | - | WP_003791645.1 | -
GAMAN6Ptex: D-glucosamine 6-phosphate transport via diffusion (extracellular to periplasm) | D-Glucosamine 6-phosphate [extracellular space] <-> D-Glucosamine 6-phosphate [periplasm] | several | - | - | -
GLCtex: Glucose transport via diffusion (extracellular to periplasm) | D-Glucose [extracellular space] <-> D-Glucose [periplasm] | several | - | - | -
GLCURtex: D-glucuronat transport via diffusion (extracellular to periplasm) | D-Glucuronate [extracellular space] <-> D-Glucuronate [periplasm] | several | - | WP_003791645.1 | -
GLNtex: L-glutamine transport via diffusion (extracellular to periplasm) | L-Glutamine [extracellular space] <-> L-Glutamine [periplasm] | several | - | - | -
GLYC3Ptex: Glycerol-3-phosphate transport via diffusion (extracellular to periplasm) | Glycerol 3-phosphate [extracellular space] <-> Glycerol 3-phosphate [periplasm] | several | - | - | -
GLYCtex: Glycerol transport via diffusion (extracellular to periplasm) | Glycerol [extracellular space] <-> Glycerol [periplasm] | several | - | WP_003791645.1 | -
GLYtex: Glycine transport via diffusion (extracellular to periplasm) | Glycine [extracellular space] <-> Glycine [periplasm] | several | - | - | -
H2Otex: H2O transport via diffusion (extracellular to periplasm) | H2O [extracellular space] <-> H2O [periplasm] | several | - | WP_003791645.1 or WP_003791903.1 (can also be spontaneous) | -
H2Stex: H2s transport via diffusion (extracellular to periplasm) | Hydrogen sulfide [extracellular space] <-> Hydrogen sulfide [periplasm] | several | - | - | -
H2tex: Hydrogen transport via diffusion (extracellular to periplasm) | H2 [extracellular space] <-> H2 [periplasm] | several | - | WP_003791645.1 | -
Htex: Proton transport via diffusion (extracellular to periplasm) | H+ [extracellular space] <-> H+ [periplasm] | several | - | WP_003791645.1 | -
HXAtex: Hexanoate transport via diffusion (extracellular to periplasm) | Hexanoate (n-C6:0) [extracellular space] <-> Hexanoate (n-C6:0) [periplasm] | several | - | - | -
HYXNtex: Hypoxanthine transport via diffusion (extracellular to periplasm) | Hypoxanthine [extracellular space] <-> Hypoxanthine [periplasm] | several | - | WP_003791645.1 | -
ILEtex: L-isoleucine transport via diffusion (extracellular to periplasm) | L-Isoleucine [extracellular space] <-> L-Isoleucine [periplasm] | several | - | WP_003791645.1 | -
Ktex: Potassium transport via diffusion (extracellular to periplasm) | Potassium [extracellular space] <-> Potassium [periplasm] | several | - | WP_003791645.1 | -
LEUtex: L-leucine transport via diffusion (extracellular to periplasm) | L-Leucine [extracellular space] <-> L-Leucine [periplasm] | several | - | WP_003791645.1 | -
L_LACtex: L-lactate transport via diffusion (extracellular to periplasm) | L-Lactate [extracellular space] <-> L-Lactate [periplasm] | several | - | - | -
LYStex: L-lysine transport via diffusion (extracellular to periplasm) | L-Lysine [extracellular space] <-> L-Lysine [periplasm] | several | - | WP_003791645.1 | -
MAN6Ptex: Mannose 6-phosphate transport via diffusion (extracellular to periplasm) | D-Mannose 6-phosphate [extracellular space] <-> D-Mannose 6-phosphate [periplasm] | several | - | - | -
MEOHtex: Methanol transport via diffusion (extracellular to periplasm) | Methanol [extracellular space] <-> Methanol [periplasm] | several | - | WP_003791645.1 | -
MG2tex: Magnesium (Mg+2) transport via diffusion (extracellular to periplasm) | Magnesium [extracellular space] <-> Magnesium [periplasm] | several | - | WP_003791645.1 | -
MNtex: Manganese (Mn+2) transport via diffusion (extracellular to periplasm) | Mn2+ [extracellular space] <-> Mn2+ [periplasm] | several | - | WP_003791645.1 | -
MSO3tex: Methanesulfonate transport via diffusion (extracellular to periplasm) | Methanesulfonate [extracellular space] <-> Methanesulfonate [periplasm] | several | - | WP_003791645.1 | -
NAtex: Sodium transport via diffusion (extracellular to periplasm) | Sodium [extracellular space] <-> Sodium [periplasm] | several | - | WP_003791645.1 | -
NH4tex: Ammonia transport via diffusion (extracellular to periplasm) | Ammonium [extracellular space] <-> Ammonium [periplasm] | several | - | WP_003791645.1 (can also be spontaneous) | -
NI2tex: Nickel transport via diffusion (extracellular to periplasm) | Nickel [extracellular space] <-> Nickel [periplasm] | several | - | WP_003791645.1 | -
NO2tex: Nitrite transport via diffusion (extracellular to periplasm) | Nitrite [extracellular space] <-> Nitrite [periplasm] | several | - | WP_003791645.1 | -
NO3tex: Nitrate transport via diffusion (extracellular to periplasm) | Nitrate [extracellular space] <-> Nitrate [periplasm] | several | - | WP_003791645.1 | -
OCTAtex: Octanoate transport via diffusion (extracellular to periplasm) | Octanoate (n-C8:0) [extracellular space] <-> Octanoate (n-C8:0) [periplasm] | several | - | - | -
PItex: Phosphate transport via diffusion (extracellular to periplasm) | Phosphate [extracellular space] <-> Phosphate [periplasm] | several | - | WP_003791645.1 | -
PPAtex: Propionate transport via diffusion | Propionate (n-C3:0) [extracellular space] <-> Propionate (n-C3:0) [periplasm] | several | - | WP_003791645.1 | -
PTRCtex: Putrescine transport via diffusion (extracellular to periplasm) | Putrescine [extracellular space] <-> Putrescine [periplasm] | several | - | - | -
PYRtex: Pyruvate transport via diffusion (extracellular to periplasm) | Pyruvate [extracellular space] <-> Pyruvate [periplasm] | several | - | WP_003791645.1 | -
RIBtex: Ribose transport via diffusion (extracellular to periplasm) | D-Ribose [extracellular space] <-> D-Ribose [periplasm] | several | - | - | -
SO3tex: Sulfite transport via diffusion (extracellular to periplasm) | Sulfite [extracellular space] <-> Sulfite [periplasm] | several | - | WP_003791645.1 | -
TSULtex: Thiosulfate transport via diffusion (extracellular to periplasm) | Thiosulfate [extracellular space] <-> Thiosulfate [periplasm] | several | - | WP_003791645.1 | -
UMPtex: UMP transport via diffusion (extracellular to periplasm) | UMP [extracellular space] <-> UMP [periplasm] | several | - | - | -
URAtex: Uracil transport via diffusion (extracellular to periplasm) | Uracil [extracellular space] <-> Uracil [periplasm] | several | - | - | -
VALtex: L-valine transport via diffusion (extracellular to periplasm) | L-Valine [extracellular space] <-> L-Valine [periplasm] | several | - | WP_003791645.1 | -
XYLtex: D-xylose transport via diffusion (extracellular to periplasm) | D-Xylose [extracellular space] <-> D-Xylose [periplasm] | several | - | - | -
Zn2tex: Zinc (Zn+2) transport via diffusion (extracellular to periplasm) | Zinc [extracellular space] <-> Zinc [periplasm] | several | - | WP_003791645.1 | -